# Microbial metabolism in diverse environments - Allobosea sp. NBC_00550
KEGG pathway bow01120
Organism: Allobosea sp. NBC_00550 (Prokaryotes > Bacteria > Alphaproteobacteria > Allobosea)
Genes are placed on KEGG's reference pathway by orthology. The organism may not use every step.
Only part of this genome's gene assignments is listed here.
Class: Pathway map

Pentose phosphate pathway, oxidative phase, glucose-6P => ribulose-5P (module M00006, complete in this genome):
(1) beta-D-Glucose 6-phosphate <=> D-Glucono-1,5-lactone 6-phosphate. beta-D-Glucose 6-phosphate + NADP+ <=> D-Glucono-1,5-lactone 6-phosphate + NADPH + H+ (R02736, EC 1.1.1.363, 1.1.1.49). Catalysed by glucose-6-phosphate 1-dehydrogenase: zwf (NWE53_25780). Alternatively: beta-D-Glucose 6-phosphate + NAD+ <=> D-Glucono-1,5-lactone 6-phosphate + NADH + H+ (R10907, EC 1.1.1.363). Catalysed by glucose-6-phosphate 1-dehydrogenase: zwf.
(2) D-Glucono-1,5-lactone 6-phosphate <=> 6-Phospho-D-gluconate. D-Glucono-1,5-lactone 6-phosphate + H2O <=> 6-Phospho-D-gluconate (R02035, EC 3.1.1.31). Catalysed by 6-phosphogluconolactonase: pgl (NWE53_25785).
(3) 6-Phospho-D-gluconate <=> D-Ribulose 5-phosphate. 6-Phospho-D-gluconate + NADP+ <=> D-Ribulose 5-phosphate + CO2 + NADPH + H+ (R01528, EC 1.1.1.44). Catalysed by 6-phosphogluconate dehydrogenase: gnd (NWE53_03955). Alternatively: 6-Phospho-D-gluconate + NAD+ <=> D-Ribulose 5-phosphate + CO2 + NADH + H+ (R10221, EC 1.1.1.343). Catalysed by 6-phosphogluconate dehydrogenase: gnd.

CAM (Crassulacean acid metabolism), dark (module M00168, complete in this genome):
(1) Phosphoenolpyruvate + CO2 <=> Oxaloacetate. Orthophosphate + Oxaloacetate <=> H2O + Phosphoenolpyruvate + CO2 (R00345, EC 4.1.1.31). Catalysed by phosphoenolpyruvate carboxylase: NWE53_08575.
(2) Oxaloacetate <=> (S)-Malate. (S)-Malate + NAD+ <=> Oxaloacetate + NADH + H+ (R00342, EC 1.1.1.37). Catalysed by malate dehydrogenase: mdh (NWE53_14050).

Reductive citrate cycle (Arnon-Buchanan cycle) (module M00173, partly present):
(1) Acetyl-CoA <=> Pyruvate. Reaction R01196 or R10866.
(2) Pyruvate <=> Phosphoenolpyruvate. ATP + Pyruvate + Orthophosphate <=> AMP + Phosphoenolpyruvate + Diphosphate (R00206, EC 2.7.9.1). Catalysed by pyruvate, orthophosphate dikinase: ppdK (NWE53_26745).
(3) Phosphoenolpyruvate <=> Oxaloacetate. Reaction R00345 (NWE53_08575), as in step 1 of module M00168.
(4) Oxaloacetate <=> (S)-Malate. Reaction R00342 (mdh), as in step 2 of module M00168.
(5) (S)-Malate <=> Fumarate. (S)-Malate <=> Fumarate + H2O (R01082, EC 4.2.1.2). Catalysed by fumarate hydratase, class II: fumC (NWE53_09770).
(6) Fumarate <=> Succinate. Quinone + Succinate <=> Hydroquinone + Fumarate (R02164, EC 1.3.5.1). Catalysed by succinate dehydrogenase flavoprotein subunit: sdhA (NWE53_17935); succinate dehydrogenase cytochrome b subunit: sdhC (NWE53_17945); succinate dehydrogenase membrane anchor subunit: sdhD (NWE53_17940).
(7) Succinate <=> Succinyl-CoA. ATP + Succinate + CoA <=> ADP + Orthophosphate + Succinyl-CoA (R00405, EC 6.2.1.5). Catalysed by succinyl-CoA synthetase alpha subunit: sucD (NWE53_14040); succinyl-CoA synthetase beta subunit: sucC (NWE53_14045).
(8) Succinyl-CoA <=> 2-Oxoglutarate. Reaction R01197.
(9) 2-Oxoglutarate <=> Isocitrate. Reaction R00267.
(10) Isocitrate <=> cis-Aconitate. Isocitrate <=> cis-Aconitate + H2O (R01900, EC 4.2.1.3). Catalysed by aconitate hydratase A / 2-methylisocitrate dehydratase: acnA (NWE53_18705), acnA (NWE53_21695).
(11) cis-Aconitate <=> Citrate. Citrate <=> cis-Aconitate + H2O (R01325, EC 4.2.1.3). Catalysed by aconitate hydratase A / 2-methylisocitrate dehydratase: acnA.
(12) Citrate <=> (3S)-Citryl-CoA. Reaction R01322.
(13) (3S)-Citryl-CoA <=> Oxaloacetate + Acetyl-CoA. Reaction R00354.

Reductive pentose phosphate cycle (Calvin cycle) (module M00165, partly present):
(1) CO2 + D-Ribulose 1,5-bisphosphate <=> 3-Phospho-D-glycerate. Reaction R00024.
(2) 3-Phospho-D-glycerate <=> 3-Phospho-D-glyceroyl phosphate. Reaction R01512.
(3) 3-Phospho-D-glyceroyl phosphate <=> D-Glyceraldehyde 3-phosphate. D-Glyceraldehyde 3-phosphate + Orthophosphate + NAD+ <=> 3-Phospho-D-glyceroyl phosphate + NADH + H+ (R01061, EC 1.2.1.12). Catalysed by glyceraldehyde 3-phosphate dehydrogenase (phosphorylating): gap (NWE53_13665).
(4) D-Glyceraldehyde 3-phosphate <=> Glycerone phosphate (R01015, EC 5.3.1.1). Catalysed by triosephosphate isomerase (TIM): tpiA (NWE53_05700).
(5) D-Glyceraldehyde 3-phosphate + Glycerone phosphate <=> D-Fructose 1,6-bisphosphate. D-Fructose 1,6-bisphosphate <=> Glycerone phosphate + D-Glyceraldehyde 3-phosphate (R01068, EC 4.1.2.13). Catalysed by fructose-bisphosphate aldolase, class II: fba (NWE53_13685).
(6) D-Fructose 1,6-bisphosphate <=> D-Fructose 6-phosphate. D-Fructose 1,6-bisphosphate + H2O <=> D-Fructose 6-phosphate + Orthophosphate (R00762, EC 3.1.3.11). Catalysed by fructose-1,6-bisphosphatase II / sedoheptulose-1,7-bisphosphatase: glpX (NWE53_02825).
(7) D-Fructose 6-phosphate + D-Glyceraldehyde 3-phosphate <=> D-Erythrose 4-phosphate + D-Xylulose 5-phosphate. Reaction R01067.
(8) D-Erythrose 4-phosphate + Glycerone phosphate <=> Sedoheptulose 1,7-bisphosphate. Sedoheptulose 1,7-bisphosphate <=> Glycerone phosphate + D-Erythrose 4-phosphate (R01829, EC 4.1.2.13). Catalysed by fructose-bisphosphate aldolase, class II: fba.
(9) From the product of step 7: D-Erythrose 4-phosphate + D-Fructose 6-phosphate <=> Sedoheptulose 7-phosphate + D-Glyceraldehyde 3-phosphate. Reaction R08575.
(10) From the product of step 8: Sedoheptulose 1,7-bisphosphate <=> Sedoheptulose 7-phosphate. Sedoheptulose 1,7-bisphosphate + H2O <=> Sedoheptulose 7-phosphate + Orthophosphate (R01845, EC 3.1.3.11, 3.1.3.37). Catalysed by fructose-1,6-bisphosphatase II / sedoheptulose-1,7-bisphosphatase: glpX.
(11) Sedoheptulose 7-phosphate + D-Glyceraldehyde 3-phosphate <=> D-Ribose 5-phosphate + D-Xylulose 5-phosphate. Reaction R01641.
(12) D-Ribose 5-phosphate <=> D-Ribulose 5-phosphate (R01056, EC 5.3.1.6). Catalysed by ribose 5-phosphate isomerase A: rpiA (NWE53_01430); ribose 5-phosphate isomerase B: rpiB (NWE53_07050).
(13) From the product of step 11: D-Xylulose 5-phosphate <=> D-Ribulose 5-phosphate. D-Ribulose 5-phosphate <=> D-Xylulose 5-phosphate (R01529, EC 5.1.3.1). Catalysed by ribulose-phosphate 3-epimerase: rpe (NWE53_08830).
(14) D-Ribulose 5-phosphate <=> D-Ribulose 1,5-bisphosphate. Reaction R01523.

Further reactions:
- Acetyl-CoA <=> Malonyl-CoA. ATP + Acetyl-CoA + HCO3- <=> ADP + Orthophosphate + Malonyl-CoA (R00742, EC 6.4.1.2). Catalysed by acetyl-CoA carboxylase, biotin carboxylase subunit: accC (NWE53_04705); acetyl-CoA carboxylase carboxyl transferase subunit beta: accD (NWE53_02895), accD (NWE53_20895); acetyl-CoA carboxylase biotin carboxyl carrier protein: accB (NWE53_04710).
- 3-Hydroxypropionyl-CoA <=> Propenoyl-CoA. 3-Hydroxypropionyl-CoA <=> Propenoyl-CoA + H2O (R03045, EC 4.2.1.17). Catalysed by 3-hydroxyacyl-CoA dehydrogenase / enoyl-CoA hydratase / 3-hydroxybutyryl-CoA epimerase: NWE53_25885.
- (S)-Methylmalonyl-CoA <=> (R)-Methylmalonyl-CoA. (R)-Methylmalonyl-CoA <=> (S)-Methylmalonyl-CoA (R02765, EC 5.1.99.1). Catalysed by methylmalonyl-CoA/ethylmalonyl-CoA epimerase: mce (NWE53_06860).
- (R)-Methylmalonyl-CoA <=> Succinyl-CoA (R00833, EC 5.4.99.2). Catalysed by methylmalonyl-CoA mutase: scpA (NWE53_00640), NWE53_00650.
- Crotonoyl-CoA <=> (S)-3-Hydroxybutanoyl-CoA. (S)-3-Hydroxybutanoyl-CoA <=> Crotonoyl-CoA + H2O (R03026, EC 4.2.1.17). Catalysed by 3-hydroxyacyl-CoA dehydrogenase / enoyl-CoA hydratase / 3-hydroxybutyryl-CoA epimerase: NWE53_25885.
- (S)-3-Hydroxybutanoyl-CoA <=> Acetoacetyl-CoA. (S)-3-Hydroxybutanoyl-CoA + NAD+ <=> Acetoacetyl-CoA + NADH + H+ (R01975, EC 1.1.1.35). Catalysed by 3-hydroxyacyl-CoA dehydrogenase / enoyl-CoA hydratase / 3-hydroxybutyryl-CoA epimerase: NWE53_25885.
- 2-Hydroxymuconate <=> gamma-Oxalocrotonate (R03966, EC 5.3.2.6). Catalysed by 4-oxalocrotonate tautomerase: NWE53_23380.
- 2-Hydroxy-5-methyl-cis,cis-muconate <=> 2-Oxo-5-methyl-cis-muconate (R05389, EC 5.3.2.6). Catalysed by 4-oxalocrotonate tautomerase: NWE53_23380.
- Acetoacetyl-CoA <=> (R)-3-Hydroxybutanoyl-CoA. (R)-3-Hydroxybutanoyl-CoA + NADP+ <=> Acetoacetyl-CoA + NADPH + H+ (R01977, EC 1.1.1.36). Catalysed by acetoacetyl-CoA reductase: phbB (NWE53_14330).
- Crotonoyl-CoA <=> (2S)-Ethylmalonyl-CoA. (2S)-Ethylmalonyl-CoA + NADP+ <=> Crotonoyl-CoA + CO2 + NADPH + H+ (R09291, EC 1.3.1.85). Catalysed by crotonyl-CoA carboxylase/reductase: ccrA (NWE53_02165).
- (2S)-Ethylmalonyl-CoA <=> (2R)-Ethylmalonyl-CoA (R09979, EC 5.1.99.1). Catalysed by methylmalonyl-CoA/ethylmalonyl-CoA epimerase: mce.
- Oxaloacetate + Acetyl-CoA <=> Citrate. Citrate + CoA <=> Acetyl-CoA + H2O + Oxaloacetate (R00351, EC 2.3.3.1). Catalysed by citrate synthase: NWE53_25645.
- 2-Oxoglutarate <=> L-Glutamate. L-Glutamate + NADP+ + H2O <=> 2-Oxoglutarate + Ammonia + NADPH + H+ (R00248, EC 1.4.1.13). Catalysed by glutamate synthase (NADPH) large chain: gltB (NWE53_14485).
- 5-Aminopentanoate <=> 5-Oxopentanoate. 5-Aminopentanoate + 2-Oxoglutarate <=> 5-Oxopentanoate + L-Glutamate (R02274, EC 2.6.1.48). Catalysed by 4-aminobutyrate aminotransferase / (S)-3-amino-2-methylpropionate transaminase / 5-aminovalerate transaminase: gabT (NWE53_05355).
- 5-Oxopentanoate <=> Glutarate. 5-Oxopentanoate + NAD+ + H2O <=> Glutarate + NADH + H+ (R02401, EC 1.2.1.20). Catalysed by succinate-semialdehyde dehydrogenase / glutarate-semialdehyde dehydrogenase: NWE53_28355.
- L-Lysine <=> D-Lysine (R00460, EC 5.1.1.10). Catalysed by amino-acid racemase: NWE53_09685.
- L-Serine <=> Hydroxypyruvate. L-Serine + Glyoxylate <=> Hydroxypyruvate + Glycine (R00588, EC 2.6.1.45). Catalysed by alanine-glyoxylate transaminase / serine-glyoxylate transaminase / serine-pyruvate transaminase: NWE53_03355.
- Hydroxypyruvate <=> D-Glycerate. D-Glycerate + NAD+ <=> Hydroxypyruvate + NADH + H+ (R01388, EC 1.1.1.81). Catalysed by glyoxylate/hydroxypyruvate reductase: NWE53_12100, NWE53_19995.
- 2-Phospho-D-glycerate <=> Phosphoenolpyruvate. 2-Phospho-D-glycerate <=> Phosphoenolpyruvate + H2O (R00658, EC 4.2.1.11). Catalysed by enolase 1/2/3: eno (NWE53_03745).
- Phenylacetic acid <=> Phenylacetyl-CoA. ATP + Phenylacetic acid + CoA <=> AMP + Diphosphate + Phenylacetyl-CoA (R02539, EC 6.2.1.30). Catalysed by phenylacetate-CoA ligase: NWE53_28485.
- 5-Carboxy-2-pentenoyl-CoA <=> (3S)-3-Hydroxyadipyl-CoA. 5-Carboxy-2-pentenoyl-CoA + H2O <=> (3S)-3-Hydroxyadipyl-CoA (R06942, EC 4.2.1.17). Catalysed by 3-hydroxyacyl-CoA dehydrogenase / enoyl-CoA hydratase / 3-hydroxybutyryl-CoA epimerase: NWE53_25885.
- (3S)-3-Hydroxyadipyl-CoA <=> 3-Oxoadipyl-CoA. (3S)-3-Hydroxyadipyl-CoA + NAD+ <=> 3-Oxoadipyl-CoA + NADH + H+ (R06941, EC 1.1.1.157, 1.1.1.35). Catalysed by 3-hydroxybutyryl-CoA dehydrogenase: NWE53_15095; 3-hydroxyacyl-CoA dehydrogenase / enoyl-CoA hydratase / 3-hydroxybutyryl-CoA epimerase: NWE53_25885.
- 3-Oxoadipyl-CoA <=> Succinyl-CoA. Succinyl-CoA + Acetyl-CoA <=> CoA + 3-Oxoadipyl-CoA (R00829, EC 2.3.1.174). Catalysed by 3-oxoadipyl-CoA thiolase: pcaF (NWE53_24215).
- 5,10-Methylenetetrahydrofolate <=> 5-Methyltetrahydrofolate. 5-Methyltetrahydrofolate + NAD+ <=> 5,10-Methylenetetrahydrofolate + NADH + H+ (R07168, EC 1.5.1.54). Catalysed by methylenetetrahydrofolate reductase (NADH): metF (NWE53_10225).
- (2S)-[(R)-Hydroxy(phenyl)methyl]succinyl-CoA <=> (S)-2-Benzoylsuccinyl-CoA. (2S)-[(R)-Hydroxy(phenyl)methyl]succinyl-CoA + NAD+ <=> (S)-2-Benzoylsuccinyl-CoA + NADH + H+ (R05575, EC 1.1.1.429). Catalysed by (2S)-[(R)-hydroxy(phenyl)methyl]-succinyl-CoA dehydrogenase BbsD subunit: NWE53_20565.
- (2R)-3-Sulfolactate <=> 3-Sulfopyruvate. (2R)-3-Sulfolactate + NAD+ <=> 3-Sulfopyruvate + NADH + H+ (R07136, EC 1.1.1.37). Catalysed by malate dehydrogenase: mdh.
- D-Galactonate <=> 2-Dehydro-3-deoxy-D-galactonate. D-Galactonate <=> 2-Dehydro-3-deoxy-D-galactonate + H2O (R03033, EC 4.2.1.6). Catalysed by galactonate dehydratase: NWE53_27535.
- D-Galacturonate <=> D-Tagaturonate (R01983, EC 5.3.1.12). Catalysed by glucuronate isomerase: uxaC (NWE53_21730).
- 2-Dehydro-3-deoxy-6-phospho-D-gluconate <=> Pyruvate + D-Glyceraldehyde 3-phosphate. 2-Dehydro-3-deoxy-6-phospho-D-gluconate <=> D-Glyceraldehyde 3-phosphate + Pyruvate (R05605, EC 4.1.2.14). Catalysed by 2-dehydro-3-deoxyphosphogluconate aldolase / (4S)-4-hydroxy-2-oxoglutarate aldolase: eda (NWE53_25790), eda (NWE53_28395).
- Oxaloacetate <=> Phosphoenolpyruvate. ATP + Oxaloacetate <=> ADP + Phosphoenolpyruvate + CO2 (R00341, EC 4.1.1.49). Catalysed by phosphoenolpyruvate carboxykinase (ATP): NWE53_23160.
- Sulfate <=> Adenylyl sulfate. ATP + Sulfate <=> Diphosphate + Adenylyl sulfate (R00529, EC 2.7.7.4). Catalysed by sulfate adenylyltransferase subunit 2: cysD (NWE53_03380).
- 3-(Methylthio)propanoate <=> 3-(Methylthio)propanoyl-CoA. ATP + 3-(Methylthio)propanoate + CoA <=> AMP + Diphosphate + 3-(Methylthio)propanoyl-CoA (R10820, EC 6.2.1.44). Catalysed by 3-(methylthio)propionyl---CoA ligase: NWE53_13235, NWE53_13760.
- Nitrite <=> Nitrate. Nitrite + Acceptor + H2O <=> Nitrate + Reduced acceptor (R00798, EC 1.7.99.-). Catalysed by nitrate reductase (cytochrome): napA (NWE53_00110), napA (NWE53_23705); nitrate reductase (cytochrome), electron transfer subunit: NWE53_00105.
- (Z)-But-2-ene-1,2,3-tricarboxylate <=> (2S,3R)-3-Hydroxybutane-1,2,3-tricarboxylate. (2S,3R)-3-Hydroxybutane-1,2,3-tricarboxylate <=> (Z)-But-2-ene-1,2,3-tricarboxylate + H2O (R04425, EC 4.2.1.99). Catalysed by aconitate hydratase A / 2-methylisocitrate dehydratase: acnA.
- Glycolate <=> Glyoxylate. Glycolate + NADP+ <=> Glyoxylate + NADPH + H+ (R00465, EC 1.1.1.79). Catalysed by glyoxylate/hydroxypyruvate reductase: NWE53_12100, NWE53_19995.
- Glycolate <=> Glyoxylate. Glycolate + Oxygen <=> Glyoxylate + Hydrogen peroxide (R00475, EC 1.1.3.15). Catalysed by glycolate dehydrogenase FAD-linked subunit: NWE53_26985; glycolate dehydrogenase FAD-binding subunit: glcE (NWE53_26995); glycolate dehydrogenase iron-sulfur subunit: glcF (NWE53_27005).
- Glycolate <=> Glyoxylate. Glycolate + Acceptor <=> Glyoxylate + Reduced acceptor (R00476, EC 1.1.99.14). Catalysed by glycolate dehydrogenase FAD-linked subunit: NWE53_26985; glycolate dehydrogenase FAD-binding subunit: glcE; glycolate dehydrogenase iron-sulfur subunit: glcF.
- (S)-Malate <=> Glyoxylate. (S)-Malate + CoA <=> Acetyl-CoA + H2O + Glyoxylate (R00472, EC 2.3.3.9). Catalysed by malate synthase: aceB (NWE53_13410).
- Pyruvate <=> Phosphoenolpyruvate. ATP + Pyruvate <=> ADP + Phosphoenolpyruvate (R00200, EC 2.7.1.40). Catalysed by pyruvate kinase: pyk (NWE53_16165).
- Phosphonoacetaldehyde <=> Phosphonoacetate. Phosphonoacetaldehyde + NAD+ + H2O <=> Phosphonoacetate + NADH + H+ (R04251, EC 1.2.1.-). Catalysed by phosphonoacetaldehyde dehydrogenase: phnY (NWE53_23435).
- Phosphonoacetate <=> Acetate. Phosphonoacetate + H2O <=> Acetate + Orthophosphate (R00318, EC 3.11.1.2). Catalysed by phosphonoacetate hydrolase: phnA (NWE53_23430).
- Pyruvate <=> Acetyl-CoA. Pyruvate + CoA + NAD+ <=> Acetyl-CoA + CO2 + NADH + H+ (R00209, EC 1.2.1.104). Catalysed by pyruvate dehydrogenase E1 component subunit alpha: pdhA (NWE53_05955); dihydrolipoyl dehydrogenase: lpdA (NWE53_05970), lpdA (NWE53_14010), lpdA (NWE53_23030); pyruvate dehydrogenase E2 component (dihydrolipoyllysine-residue acetyltransferase): NWE53_05965.
- Pyruvate + Succinate semialdehyde <=> 2,4-Dihydroxyhept-2-enedioate. Succinate semialdehyde + Pyruvate <=> 2,4-Dihydroxyhept-2-enedioate (R01647, EC 4.1.2.52). Catalysed by 4-hydroxy-2-oxoheptanedioate aldolase: NWE53_28360.
- Succinate semialdehyde <=> Succinate. Succinate semialdehyde + NAD+ + H2O <=> Succinate + NADH + H+ (R00713, EC 1.2.1.16). Catalysed by succinate-semialdehyde dehydrogenase / glutarate-semialdehyde dehydrogenase: NWE53_28355.
- Succinate semialdehyde <=> Succinate. Succinate semialdehyde + NADP+ + H2O <=> Succinate + NADPH + H+ (R00714, EC 1.2.1.16, 1.2.1.79). Catalysed by succinate-semialdehyde dehydrogenase / glutarate-semialdehyde dehydrogenase: NWE53_28355.
- (S)-3-Hydroxybutanoyl-CoA <=> Acetoacetyl-CoA. (S)-3-Hydroxybutanoyl-CoA + NADP+ <=> Acetoacetyl-CoA + NADPH + H+ (R01976, EC 1.1.1.157). Catalysed by 3-hydroxybutyryl-CoA dehydrogenase: NWE53_15095.
- Adipyl-CoA <=> 5-Carboxy-2-pentenoyl-CoA. Adipyl-CoA + FAD <=> 5-Carboxy-2-pentenoyl-CoA + FADH2 (R06943, EC 1.3.99.-). Catalysed by acyl-CoA dehydrogenase: NWE53_28600.
- L-Glutamate <=> L-Glutamine. 2 L-Glutamate + NADP+ <=> L-Glutamine + 2-Oxoglutarate + NADPH + H+ (R00114, EC 1.4.1.13). Catalysed by glutamate synthase (NADPH) large chain: gltB.
- 2-Oxoglutarate <=> Succinyl-CoA. 2-Oxoglutarate + CoA + NAD+ <=> Succinyl-CoA + CO2 + NADH + H+ (R08549, EC 1.2.1.105). Catalysed by dihydrolipoyl dehydrogenase: lpdA; 2-oxoglutarate dehydrogenase E2 component (dihydrolipoamide succinyltransferase): odhB (NWE53_14030).
- 4-Aminobutanoate <=> Succinate semialdehyde. 4-Aminobutanoate + 2-Oxoglutarate <=> Succinate semialdehyde + L-Glutamate (R01648, EC 2.6.1.19). Catalysed by 4-aminobutyrate aminotransferase / (S)-3-amino-2-methylpropionate transaminase / 5-aminovalerate transaminase: gabT.
- L-Glutamate <=> L-Glutamyl-tRNA(Glu). tRNA(Glu) + L-Glutamate + ATP <=> L-Glutamyl-tRNA(Glu) + Diphosphate + AMP (R05578, EC 6.1.1.17). Catalysed by glutamyl-tRNA synthetase: gltX (NWE53_01485), gltX (NWE53_06520).
- 5-Aminolevulinate <=> Porphobilinogen. 2 5-Aminolevulinate <=> Porphobilinogen + 2 H2O (R00036, EC 4.2.1.24). Catalysed by porphobilinogen synthase: hemB (NWE53_02480).
- Porphobilinogen <=> Hydroxymethylbilane. 4 Porphobilinogen + H2O <=> Hydroxymethylbilane + 4 Ammonia (R00084, EC 2.5.1.61). Catalysed by hydroxymethylbilane synthase: hemC (NWE53_25500).
- Uroporphyrinogen III <=> Precorrin 2. 2 S-Adenosyl-L-methionine + Uroporphyrinogen III <=> 2 S-Adenosyl-L-homocysteine + Precorrin 2 (R03194, EC 2.1.1.107). Catalysed by uroporphyrin-III C-methyltransferase / precorrin-2 dehydrogenase / sirohydrochlorin ferrochelatase: cysG (NWE53_06370).
- Precorrin 2 <=> Sirohydrochlorin. Precorrin 2 + NAD+ <=> Sirohydrochlorin + NADH + H+ (R03947, EC 1.3.1.76). Catalysed by uroporphyrin-III C-methyltransferase / precorrin-2 dehydrogenase / sirohydrochlorin ferrochelatase: cysG.
- 3-Phospho-D-glycerate <=> 3-Phosphonooxypyruvate. 3-Phospho-D-glycerate + NAD+ <=> 3-Phosphonooxypyruvate + NADH + H+ (R01513, EC 1.1.1.95). Catalysed by D-3-phosphoglycerate dehydrogenase / 2-oxoglutarate reductase: serA (NWE53_14215), serA (NWE53_17440).
- L-Serine <=> O-Acetyl-L-serine. L-Serine + Acetyl-CoA <=> O-Acetyl-L-serine + CoA (R00586, EC 2.3.1.30). Catalysed by serine O-acetyltransferase: cysE (NWE53_08520).
- Hydrogen sulfide + O-Acetyl-L-serine <=> Acetate + L-Cysteine. O-Acetyl-L-serine + Hydrogen sulfide <=> L-Cysteine + Acetate (R00897, EC 2.5.1.47). Catalysed by cysteine synthase: cysK (NWE53_19875).
- 2-Phospho-D-glycerate <=> 3-Phospho-D-glycerate (R01518, EC 5.4.2.12). Catalysed by 2,3-bisphosphoglycerate-independent phosphoglycerate mutase: gpmI (NWE53_13475).
- Homogentisate <=> 4-Maleylacetoacetate. Homogentisate + Oxygen <=> 4-Maleylacetoacetate (R02519, EC 1.13.11.5). Catalysed by homogentisate 1,2-dioxygenase: hmgA (NWE53_04175).
- 3,4-Dihydroxybenzoate <=> 3-Carboxy-cis,cis-muconate. 3,4-Dihydroxybenzoate + Oxygen <=> 3-Carboxy-cis,cis-muconate (R01631, EC 1.13.11.3). Catalysed by protocatechuate 3,4-dioxygenase, alpha subunit: pcaG (NWE53_05795); protocatechuate 3,4-dioxygenase, beta subunit: pcaH (NWE53_05800).
- Formate <=> CO2. Formate + NAD+ <=> H+ + CO2 + NADH (R00519, EC 1.17.1.9). Catalysed by formate dehydrogenase major subunit: fdnG (NWE53_01740), fdhF (NWE53_22980).
- 4-Hydroxybenzoate <=> 3,4-Dihydroxybenzoate. 4-Hydroxybenzoate + Oxygen + NADPH + H+ <=> 3,4-Dihydroxybenzoate + NADP+ + H2O (R01298, EC 1.14.13.2). Catalysed by p-hydroxybenzoate 3-monooxygenase: pobA (NWE53_16415).
- 2,3-Dimethylmaleate <=> (2R,3S)-2,3-Dimethylmalate. 2,3-Dimethylmaleate + H2O <=> (2R,3S)-2,3-Dimethylmalate (R03069, EC 4.2.1.85). Catalysed by dimethylmaleate hydratase small subunit: NWE53_12565.
- S-Formylglutathione <=> Formate. S-Formylglutathione + H2O <=> Formate + Glutathione (R00527, EC 3.1.2.12). Catalysed by S-formylglutathione hydrolase: fghA (NWE53_13455).
- 2-Dehydro-3-deoxy-D-gluconate <=> (4S)-4,6-Dihydroxy-2,5-dioxohexanoate. 2-Dehydro-3-deoxy-D-gluconate + NAD+ <=> (4S)-4,6-Dihydroxy-2,5-dioxohexanoate + NADH + H+ (R01542, EC 1.1.1.127). Catalysed by 2-dehydro-3-deoxy-D-gluconate 5-dehydrogenase: kduD (NWE53_22205).
- L-Aspartate 4-semialdehyde <=> (2S,4S)-4-Hydroxy-2,3,4,5-tetrahydrodipicolinate. L-Aspartate 4-semialdehyde + Pyruvate <=> (2S,4S)-4-Hydroxy-2,3,4,5-tetrahydrodipicolinate + H2O (R10147, EC 4.3.3.7). Catalysed by 4-hydroxy-tetrahydrodipicolinate synthase: NWE53_13420.
- 2-Oxohept-3-enedioate <=> 2,4-Dihydroxyhept-2-enedioate. 2-Oxohept-3-enedioate + H2O <=> 2,4-Dihydroxyhept-2-enedioate (R04132, EC 4.2.1.-). Catalysed by 2-oxo-hept-3-ene-1,7-dioate hydratase: hpaH (NWE53_11295).
- 3-Hydroxypimeloyl-CoA <=> 3-Oxopimeloyl-CoA. 3-Hydroxypimeloyl-CoA + NAD+ <=> 3-Oxopimeloyl-CoA + NADH + H+ (R05305, EC 1.1.1.35). Catalysed by 3-hydroxyacyl-CoA dehydrogenase / enoyl-CoA hydratase / 3-hydroxybutyryl-CoA epimerase: NWE53_25885.
- Xanthine <=> Urate. Xanthine + NAD+ + H2O <=> Urate + NADH + H+ (R02103, EC 1.17.1.4). Catalysed by xanthine dehydrogenase large subunit: xdhB (NWE53_00525); xanthine dehydrogenase YagT iron-sulfur-binding subunit: NWE53_15170.
- 5-Hydroxyisourate <=> 5-Hydroxy-2-oxo-4-ureido-2,5-dihydro-1H-imidazole-5-carboxylate. 5-Hydroxyisourate + H2O <=> 5-Hydroxy-2-oxo-4-ureido-2,5-dihydro-1H-imidazole-5-carboxylate (R06601, EC 3.5.2.17). Catalysed by 5-hydroxyisourate hydrolase: uraH (NWE53_09375).
- (S)-Allantoin <=> Allantoate. (S)-Allantoin + H2O <=> Allantoate (R02425, EC 3.5.2.5). Catalysed by allantoinase: puuE (NWE53_09380).
- Urea <=> HCO3- + Ammonia. Urea + 2 H2O <=> HCO3- + 2 Ammonia (R13420, EC 3.5.1.5). Catalysed by urease subunit alpha: ureC (NWE53_22325).
- Ammonia <=> L-Glutamine. ATP + L-Glutamate + Ammonia <=> ADP + Orthophosphate + L-Glutamine (R00253, EC 6.3.1.2). Catalysed by glutamine synthetase: glnA (NWE53_04905).
- Allantoate <=> (S)-Ureidoglycine. Allantoate + H2O <=> (S)-Ureidoglycine + Ammonia + CO2 (R02423, EC 3.5.3.9). Catalysed by allantoate deiminase: NWE53_19280.
- (S)-Ureidoglycine <=> (S)-Ureidoglycolate. (S)-Ureidoglycine + H2O <=> (S)-Ureidoglycolate + Ammonia (R05554, EC 3.5.3.26). Catalysed by (S)-ureidoglycine aminohydrolase: allE (NWE53_02555).
- Acrylic acid <=> Acrylamide. Acrylic acid + Ammonia <=> Acrylamide + H2O (R05551, EC 3.5.1.4). Catalysed by amidase: NWE53_16780, NWE53_16910.
- Acrylamide <=> Acrylonitrile. Acrylamide <=> Acrylonitrile + H2O (R05379, EC 4.2.1.84). Catalysed by nitrile hydratase subunit alpha: nthA (NWE53_16915); nitrile hydratase subunit beta: nthB (NWE53_16920).
- Anthranilate <=> Anthraniloyl-CoA. ATP + Anthranilate + CoA <=> AMP + Diphosphate + Anthraniloyl-CoA (R00982, EC 6.2.1.32). Catalysed by 2-aminobenzoate-CoA ligase: NWE53_03395.
- O-Phospho-L-serine <=> L-Serine. O-Phospho-L-serine + H2O <=> L-Serine + Orthophosphate (R00582, EC 3.1.3.3). Catalysed by phosphoserine phosphatase: serB (NWE53_09705).
- D-Fructose 1-phosphate <=> Glycerone phosphate. D-Fructose 1-phosphate <=> Glycerone phosphate + D-Glyceraldehyde (R02568, EC 4.1.2.13). Catalysed by fructose-bisphosphate aldolase, class II: fba.
- alpha-D-Glucose <=> beta-D-Glucose (R01602, EC 5.1.3.3). Catalysed by aldose 1-epimerase: NWE53_28345.
- beta-D-Glucose <=> D-Glucono-1,5-lactone. beta-D-Glucose + NAD+ <=> D-Glucono-1,5-lactone + NADH + H+ (R01520, EC 1.1.1.47). Catalysed by glucose 1-dehydrogenase: NWE53_28170.
- D-Glucono-1,5-lactone <=> D-Gluconic acid. D-Glucono-1,5-lactone + H2O <=> D-Gluconic acid (R01519, EC 3.1.1.17). Catalysed by gluconolactonase: NWE53_01215, NWE53_26975.
- beta-D-Glucose <=> D-Glucono-1,5-lactone. beta-D-Glucose + NADP+ <=> D-Glucono-1,5-lactone + NADPH + H+ (R01521, EC 1.1.1.47). Catalysed by glucose 1-dehydrogenase: NWE53_28170.
- D-Glucose 1-phosphate <=> alpha-D-Glucose 6-phosphate (R00959, EC 5.4.2.2). Catalysed by phosphoglucomutase: pgm (NWE53_11875).
- myo-Inositol <=> 2,4,6/3,5-Pentahydroxycyclohexanone. myo-Inositol + NAD+ <=> 2,4,6/3,5-Pentahydroxycyclohexanone + NADH + H+ (R01183, EC 1.1.1.18). Catalysed by myo-inositol 2-dehydrogenase / D-chiro-inositol 1-dehydrogenase: iolG (NWE53_22750).
- 2,4,6/3,5-Pentahydroxycyclohexanone <=> 3D-3,5/4-Trihydroxycyclohexane-1,2-dione. 2,4,6/3,5-Pentahydroxycyclohexanone <=> 3D-3,5/4-Trihydroxycyclohexane-1,2-dione + H2O (R02782, EC 4.2.1.44). Catalysed by inosose dehydratase: iolE (NWE53_13900).
- 2-Deoxy-5-keto-D-gluconic acid <=> 2-Deoxy-5-keto-D-gluconic acid 6-phosphate. 2-Deoxy-5-keto-D-gluconic acid + ATP <=> 2-Deoxy-5-keto-D-gluconic acid 6-phosphate + ADP (R05661, EC 2.7.1.92). Catalysed by 5-dehydro-2-deoxygluconokinase: iolC (NWE53_13890).
- D-Glucuronate <=> D-Fructuronate (R01482, EC 5.3.1.12). Catalysed by glucuronate isomerase: uxaC.
- Pyridoxamine <=> Pyridoxal. Pyridoxamine + H2O + Oxygen <=> Pyridoxal + Ammonia + Hydrogen peroxide (R01710, EC 1.4.3.5). Catalysed by pyridoxamine 5'-phosphate oxidase: pdxH (NWE53_13335).
- Pyridoxine <=> Pyridoxal. Pyridoxine + Oxygen <=> Pyridoxal + Hydrogen peroxide (R01711, EC 1.4.3.5). Catalysed by pyridoxamine 5'-phosphate oxidase: pdxH.
- L-Homoserine <=> O-Phospho-L-homoserine. ATP + L-Homoserine <=> ADP + O-Phospho-L-homoserine (R01771, EC 2.7.1.39). Catalysed by homoserine kinase type II: NWE53_26135.
- O-Phospho-L-homoserine <=> L-Threonine. O-Phospho-L-homoserine + H2O <=> L-Threonine + Orthophosphate (R01466, EC 4.2.3.1). Catalysed by threonine synthase: thrC (NWE53_26195).
- epsilon-Caprolactone <=> 6-Hydroxyhexanoic acid. epsilon-Caprolactone + H2O <=> 6-Hydroxyhexanoic acid (R03751, EC 3.1.1.17). Catalysed by gluconolactonase: NWE53_01215, NWE53_26975.
- LL-2,6-Diaminoheptanedioate <=> meso-2,6-Diaminoheptanedioate (R02735, EC 5.1.1.7). Catalysed by diaminopimelate epimerase: dapF (NWE53_10750).
- meso-2,6-Diaminoheptanedioate <=> L-Lysine. meso-2,6-Diaminoheptanedioate <=> L-Lysine + CO2 (R00451, EC 4.1.1.20). Catalysed by diaminopimelate decarboxylase: lysA (NWE53_14355).
- D-Allose 6-phosphate <=> D-Allulose 6-phosphate (R09030, EC 5.3.1.6). Catalysed by ribose 5-phosphate isomerase B: rpiB.
- 3-Hydroxy-3-(4-methylpent-3-en-1-yl)glutaryl-CoA <=> 7-Methyl-3-oxo-6-octenoyl-CoA. 3-Hydroxy-3-(4-methylpent-3-en-1-yl)glutaryl-CoA <=> 7-Methyl-3-oxo-6-octenoyl-CoA + Acetate (R08090, EC 4.1.3.4). Catalysed by hydroxymethylglutaryl-CoA lyase: NWE53_04220.
- (2E)-5-Methylhexa-2,4-dienoyl-CoA <=> 3-Hydroxy-5-methylhex-4-enoyl-CoA. (2E)-5-Methylhexa-2,4-dienoyl-CoA + H2O <=> 3-Hydroxy-5-methylhex-4-enoyl-CoA (R08093, EC 4.2.1.17). Catalysed by 3-hydroxyacyl-CoA dehydrogenase / enoyl-CoA hydratase / 3-hydroxybutyryl-CoA epimerase: NWE53_25885.
- 3-Hydroxy-5-methylhex-4-enoyl-CoA <=> 5-Methyl-3-oxo-4-hexenoyl-CoA. 3-Hydroxy-5-methylhex-4-enoyl-CoA + NAD+ <=> 5-Methyl-3-oxo-4-hexenoyl-CoA + NADH + H+ (R08094, EC 1.1.1.35). Catalysed by 3-hydroxyacyl-CoA dehydrogenase / enoyl-CoA hydratase / 3-hydroxybutyryl-CoA epimerase: NWE53_25885.
- O-Phospho-L-serine <=> 3-Phosphonooxypyruvate. O-Phospho-L-serine + 2-Oxoglutarate <=> 3-Phosphonooxypyruvate + L-Glutamate (R04173, EC 2.6.1.52). Catalysed by phosphoserine aminotransferase: NWE53_14210.
- 2,3,4,5-Tetrahydrodipicolinate <=> (2S,4S)-4-Hydroxy-2,3,4,5-tetrahydrodipicolinate. 2,3,4,5-Tetrahydrodipicolinate + NAD+ + H2O <=> (2S,4S)-4-Hydroxy-2,3,4,5-tetrahydrodipicolinate + NADH + H+ (R04198, EC 1.17.1.8). Catalysed by 4-hydroxy-tetrahydrodipicolinate reductase: dapB (NWE53_17235), dapB (NWE53_24655).
- 2,3,4,5-Tetrahydrodipicolinate <=> (2S,4S)-4-Hydroxy-2,3,4,5-tetrahydrodipicolinate. 2,3,4,5-Tetrahydrodipicolinate + NADP+ + H2O <=> (2S,4S)-4-Hydroxy-2,3,4,5-tetrahydrodipicolinate + NADPH + H+ (R04199, EC 1.17.1.8). Catalysed by 4-hydroxy-tetrahydrodipicolinate reductase: dapB.
- 2,3,4,5-Tetrahydrodipicolinate <=> N-Succinyl-2-L-amino-6-oxoheptanedioate. Succinyl-CoA + 2,3,4,5-Tetrahydrodipicolinate + H2O <=> CoA + N-Succinyl-2-L-amino-6-oxoheptanedioate (R04365, EC 2.3.1.117). Catalysed by 2,3,4,5-tetrahydropyridine-2,6-dicarboxylate N-succinyltransferase: dapD (NWE53_22510).
- Chloroacetic acid <=> Glycolate. Chloroacetic acid + H2O <=> Glycolate + Hydrochloric acid (R05287, EC 3.8.1.2). Catalysed by 2-haloacid dehalogenase: NWE53_01100.
- Urea-1-carboxylate <=> CO2. Urea-1-carboxylate + H2O <=> 2 CO2 + 2 Ammonia (R00005, EC 3.5.1.54). Catalysed by allophanate hydrolase: atzF (NWE53_23975).
- D-Mannonate <=> 2-Dehydro-3-deoxy-D-gluconate. D-Mannonate <=> 2-Dehydro-3-deoxy-D-gluconate + H2O (R05606, EC 4.2.1.8). Catalysed by mannonate dehydratase: uxuA (NWE53_00895).
- Phenylacetonitrile <=> 2-Phenylacetamide. Phenylacetonitrile + H2O <=> 2-Phenylacetamide (R07854, EC 4.2.1.84). Catalysed by nitrile hydratase subunit alpha: nthA; nitrile hydratase subunit beta: nthB.
- 2-Phenylacetamide <=> Phenylacetic acid. 2-Phenylacetamide + H2O <=> Phenylacetic acid + Ammonia (R02540, EC 3.5.1.4). Catalysed by amidase: NWE53_16780, NWE53_16910.
- Bromoxynil <=> 3,5-Dibromo-4-hydroxybenzamide. Bromoxynil + H2O <=> 3,5-Dibromo-4-hydroxybenzamide (R07780, EC 4.2.1.84). Catalysed by nitrile hydratase subunit alpha: nthA; nitrile hydratase subunit beta: nthB.
- 3-Hydroxy-5-oxohexanoate <=> 3-Hydroxy-5-oxohexanoyl-CoA. 3-Hydroxy-5-oxohexanoate + Acetyl-CoA <=> 3-Hydroxy-5-oxohexanoyl-CoA + Acetate (R07832, EC 2.8.3.8). Catalysed by acetate CoA/acetoacetate CoA-transferase alpha subunit: NWE53_22835.
- Benzonitrile <=> Benzamide. Benzonitrile + H2O <=> Benzamide (R05596, EC 4.2.1.84). Catalysed by nitrile hydratase subunit alpha: nthA; nitrile hydratase subunit beta: nthB.
- Benzamide <=> Benzoate. Benzamide + H2O <=> Benzoate + Ammonia (R05590, EC 3.5.1.4). Catalysed by amidase: NWE53_16780, NWE53_16910.
- L-Fucono-1,5-lactone <=> L-Fuconate. L-Fucono-1,5-lactone + H2O <=> L-Fuconate (R10689, EC 3.1.1.120). Catalysed by L-fucono-1,5-lactonase: NWE53_14180.
- 1D-chiro-Inositol <=> 1-Keto-D-chiro-inositol. 1D-chiro-Inositol + NAD+ <=> 1-Keto-D-chiro-inositol + NADH + H+ (R09951, EC 1.1.1.369). Catalysed by myo-inositol 2-dehydrogenase / D-chiro-inositol 1-dehydrogenase: iolG.
- 4-Nitrobenzoate <=> 4-Hydroxylaminobenzoate. 4-Nitrobenzoate + 2 NADPH + 2 H+ <=> 4-Hydroxylaminobenzoate + 2 NADP+ + H2O (R13557, EC 1.7.1.-). Catalysed by 4-nitrobenzoate reductase: NWE53_21680.

Other genes on the map:
- kduI (NWE53_22210): 4-deoxy-L-threo-5-hexosulose-uronate ketol-isomerase [K01815; EC 5.3.1.17]
- NWE53_00475: 2Fe-2S iron-sulfur cluster-binding protein [K04755]

Modules complete in this genome:
- Pentose phosphate pathway, oxidative phase, glucose-6P => ribulose-5P (M00006)
- Pentose phosphate pathway, non-oxidative phase, fructose-6P => ribose-5P (M00007)
- Assimilatory sulfate reduction, sulfate => H2S (M00176)
- CAM (Crassulacean acid metabolism), dark (M00168)
- CAM (Crassulacean acid metabolism), light (M00169)
